29332.0 (lanl/friendlyNets): beta-Alanine metabolism
Organism: Domibacillus aminovorans
3 reactions and 7 genes.
The model file names no subsystems; reactions are grouped by the subsystem or pathway that their identifiers have in BiGG, VMH, KEGG or MetaCyc, so a group may be only a fragment of its pathway.

1. L-aspartate 1-carboxy-lyase (beta-alanine-forming) (rxn00346_c0), EC 4.1.1.11, 4.1.1.15
   L-Aspartate + H+ => CO2 + beta-Alanine  (cytosol)
   Genes: WP_018393764.1

2. 3-aminopropanal:NAD+ oxidoreductase (rxn00653_c0), EC 1.2.1.-, 1.2.1.19, 1.2.1.3
   NADH + 2 H+ + beta-Alanine <=> 3-Aminopropanal + H2O + NAD  (cytosol)
   Genes: WP_018393416.1 or WP_018394405.1 or WP_063975173.1 or WP_231373268.1 or WP_063975242.1

3. (R)-Pantoate:beta-alanine ligase (AMP-forming) (rxn01791_c0), EC 6.3.2.1
   ATP + beta-Alanine + Pantoate => PPi + AMP + 2 H+ + PAN  (cytosol)
   Genes: WP_018393765.1